Fructose and mannose metabolism in Odoribacter splanchnicus (strain ATCC 29572 / DSM 20712 / JCM 15291 / NCTC 10825 / 1651/6)
Subsystem of Path2Models BMID000000141734, a genome-scale metabolic model of Odoribacter splanchnicus (strain ATCC 29572 / DSM 20712 / JCM 15291 / NCTC 10825 / 1651/6). It holds 12 reactions and 24 genes.
The model assigns no subsystems; reactions are grouped by the KEGG pathway of their KEGG reaction, so a group may be only a fragment of its pathway. Arrows are two-way because the pipeline did not curate directions.

1. D-fructose-1,6-bisphosphate D-glyceraldehyde-3-phosphate-lyase (glycerone-phosphate-forming) (MNXR2184_i), EC 4.1.2.13
   D-fructofuranose 1,6-bisphosphate(4-) <-> D-glyceraldehyde 3-phosphate + glycerone phosphate  (intracellular)
   Genes: Odosp_0706 or Odosp_2879 or MetaCyc_GI68_711_MONOMER or MetaCyc_GI68_2933_MONOMER
   KEGG R01068, R01070

2. D-glyceraldehyde-3-phosphate aldose-ketose-isomerase (MNXR5115_i), EC 5.3.1.1
   glycerone phosphate <-> D-glyceraldehyde 3-phosphate  (intracellular)
   Genes: Odosp_1121 or MetaCyc_GI68_1131_MONOMER
   KEGG R01015

3. D-Fructose 1-phosphate D-glyceraldehyde-3-phosphate-lyase (MNXR2185_i), EC 4.1.2.13
   D-glyceraldehyde + glycerone phosphate <-> D-fructofuranose 1-phosphate(2-)  (intracellular)
   Genes: Odosp_0706 or Odosp_2879 or MetaCyc_GI68_711_MONOMER or MetaCyc_GI68_2933_MONOMER
   KEGG R02568

4. ATP:D-fructose-6-phosphate 1-phosphotransferase (MNXR39694_i), EC 2.7.1.11
   H(+) + D-fructofuranose 1,6-bisphosphate(4-) + ADP <-> ATP + beta-D-fructofuranose 6-phosphate(2-)  (intracellular)
   Genes: Odosp_0362 or Odosp_0661 or Odosp_3249 or Odosp_2479 or MetaCyc_GI68_365_MONOMER or MetaCyc_GI68_666_MONOMER or MetaCyc_GI68_3308_MONOMER
   KEGG R00756, R04779

5. D-Fructose-1,6-bisphosphate 1-phosphohydrolase (MNXR39683_i), EC 3.1.3.11
   H2O + D-fructofuranose 1,6-bisphosphate(4-) <-> beta-D-fructofuranose 6-phosphate(2-) + phosphate  (intracellular)
   Genes: Odosp_2479 or Odosp_0362 or Odosp_0661 or Odosp_3249 or MetaCyc_GI68_2527_MONOMER
   KEGG R00762, R04780

6. ATP:D-fructose 6-phosphotransferase (MNXR35952_i), EC 2.7.1.1, 2.7.1.4
   H(+) + ADP + beta-D-fructofuranose 6-phosphate(2-) <-> beta-D-fructofuranose + ATP  (intracellular)
   Genes: Odosp_0577
   KEGG R00760, R00867

7. D-mannose-6-phosphate aldose-ketose-isomerase (MNXR35641_i), EC 5.3.1.8
   beta-D-fructofuranose 6-phosphate(2-) <-> D-mannopyranose 6-phosphate(2-)  (intracellular)
   Genes: Odosp_3232 or MetaCyc_GI68_3291_MONOMER
   KEGG R00772, R01819

8. D-mannose 6-phosphate 1,6-phosphomutase (MNXR4351_i), EC 5.4.2.8
   alpha-D-mannose 1-phosphate(2-) <-> D-mannopyranose 6-phosphate(2-)  (intracellular)
   Genes: Odosp_1839 or Odosp_1923 or MetaCyc_GI68_1859_MONOMER
   KEGG R01818

9. diphosphate:D-fructose-6-phosphate 1-phosphotransferase (MNXR39690_i), EC 2.7.1.90
   H(+) + D-fructofuranose 1,6-bisphosphate(4-) + phosphate <-> diphosphate(3-) + beta-D-fructofuranose 6-phosphate(2-)  (intracellular)
   Genes: Odosp_0362 or Odosp_0661 or Odosp_2479 or Odosp_3249
   KEGG R00764, R02073

10. GTP:alpha-D-mannose-1-phosphate guanylyltransferase (MNXR3412_i), EC 2.7.7.13
   H(+) + GTP + alpha-D-mannose 1-phosphate(2-) <-> diphosphate(3-) + GDP-alpha-D-mannose  (intracellular)
   Genes: Odosp_0464 or Odosp_3345 or MetaCyc_GI68_467_MONOMER or MetaCyc_GI68_3405_MONOMER
   KEGG R00885

11. GDP:D-mannose-1-phosphate guanylyltransferase (MNXR55693_i), EC 2.7.7.22
   H(+) + GDP-alpha-D-mannose + phosphate <-> H(+) + GDP(2-) + alpha-D-mannose 1-phosphate(2-)  (intracellular)
   Genes: Odosp_0464 or Odosp_3345
   KEGG R00883

12. R02438 (MNXR15054_i)
   L-rhamnofuranose <-> L-rhamnopyranose  (intracellular)
   KEGG R02438